One subsystem of KBase model GCF_000018405.1, a genome-scale metabolic model of Desulfosudis oleivorans Hxd3: 8 reactions and 6 genes.
The model file names no subsystems; reactions are grouped by the subsystem or pathway that their identifiers have in BiGG, VMH, KEGG or MetaCyc, so a group may be only a fragment of its pathway.

- H2O + Acetyl-CoA + 3-Methyl-2-oxobutanoate -> CoA + H+ + 2-Isopropylmalate in the cytosol. acetyl-CoA:3-methyl-2-oxobutanoate C-acetyltransferase (thioester-hydrolysing, carboxymethyl-forming) (EC 2.3.3.13, 4.1.3.12), encoded by DOLE_RS10485. KEGG R01213.
- 2-Isopropylmalate <-> H2O + 2-Isopropylmaleate in the cytosol. 2-Isopropylmalate hydro-lyase (EC 4.2.1.33), encoded by DOLE_RS16250 or DOLE_RS16255 or (DOLE_RS16250 and DOLE_RS16255). KEGG R03968.
- 3-Isopropylmalate <-> H2O + 2-Isopropylmaleate in the cytosol. 3-Isopropylmalate hydro-lyase (EC 4.2.1.33), encoded by DOLE_RS16250 or DOLE_RS16255 or (DOLE_RS16250 and DOLE_RS16255). KEGG R04001.
- 2-Aceto-2-hydroxybutanoate <-> (R)-3-Hydroxy-3-methyl-2-oxopentanoate in the cytosol. (S)-2-Aceto-2-hydroxybutanoate:NADP+ oxidoreductase (isomerizing) (EC 1.1.1.86, 5.4.99.3), encoded by DOLE_RS10475. KEGG R05069.
- NADP + 2,3-Dihydroxy-3-methylvalerate <-> NADPH + H+ + (R)-3-Hydroxy-3-methyl-2-oxopentanoate in the cytosol. (R)-2,3-Dihydroxy-3-methylpentanoate:NADP+ oxidoreductase (isomerizing) (EC 1.1.1.86), encoded by DOLE_RS10475. KEGG R05068.
- NAD + 3-Isopropylmalate <-> NADH + H+ + 2-isopropyl-3-oxosuccinate in the cytosol. 3-Isopropylmalate:NAD+ oxidoreductase (EC 1.1.1.85), encoded by DOLE_RS11410. KEGG R04426.
- 2,3-Dihydroxy-3-methylvalerate -> H2O + 3MOP in the cytosol. (R)-2,3-Dihydroxy-3-methylpentanoate hydro-lyase (EC 4.2.1.9), encoded by DOLE_RS10460. KEGG R05070.
- NADP + 2,3-Dihydroxy-isovalerate <-> NADPH + H+ + 2-Oxo-3-hydroxyisovalerate in the cytosol. (R)-2,3-Dihydroxy-3-methylbutanoate:NADP+ oxidoreductase (isomerizing) (EC 1.1.1.86), encoded by DOLE_RS10475. KEGG R04440.

Subsystem: Valine, leucine and isoleucine biosynthesis